Galactose metabolism - Clostridium tetani E88
KEGG pathway ctc00052
Organism: Clostridium tetani E88 (Prokaryotes > Bacteria > Clostridia > Clostridium)
The steps and any description are KEGG's general ones. This genome's genes are matched to them by orthology.
Class: Metabolism > Carbohydrate metabolism

UDP-Gal biosynthesis, Gal => UDP-Gal (module M00554, complete in this genome):
Step 1: alpha-D-Galactose => alpha-D-Galactose 1-phosphate. ATP + alpha-D-Galactose <=> ADP + alpha-D-Galactose 1-phosphate (R01092, EC 2.7.1.6). Catalysed by galactokinase: CTC_00865.
Step 2: alpha-D-Galactose 1-phosphate <=> UDP-alpha-D-galactose. UDP-glucose + alpha-D-Galactose 1-phosphate <=> D-Glucose 1-phosphate + UDP-alpha-D-galactose (R00955, EC 2.7.7.12). Catalysed by UDPglucose--hexose-1-phosphate uridylyltransferase: CTC_00864.

Further reactions:
* UDP-alpha-D-galactose <=> UDP-glucose. UDP-glucose <=> UDP-alpha-D-galactose (R00291, EC 5.1.3.2). Catalysed by UDP-glucose 4-epimerase: galE (CTC_00866), CTC_01708.
* D-Tagatose 6-phosphate <=> D-Tagatose 1,6-bisphosphate. D-Tagatose 6-phosphate + ATP <=> D-Tagatose 1,6-bisphosphate + ADP (R03236, EC 2.7.1.11). Catalysed by 6-phosphofructokinase 1: CTC_02490.
* D-Tagatose 6-phosphate <=> D-Tagatose 1,6-bisphosphate. CTP + D-Tagatose 6-phosphate <=> CDP + D-Tagatose 1,6-bisphosphate (R03237, EC 2.7.1.11). Catalysed by 6-phosphofructokinase 1: CTC_02490.
* D-Tagatose 6-phosphate <=> D-Tagatose 1,6-bisphosphate. UTP + D-Tagatose 6-phosphate <=> UDP + D-Tagatose 1,6-bisphosphate (R03238, EC 2.7.1.11). Catalysed by 6-phosphofructokinase 1: CTC_02490.
* D-Tagatose 6-phosphate <=> D-Tagatose 1,6-bisphosphate. ITP + D-Tagatose 6-phosphate <=> IDP + D-Tagatose 1,6-bisphosphate (R03239, EC 2.7.1.11). Catalysed by 6-phosphofructokinase 1: CTC_02490.
* alpha-D-Glucose <=> alpha-D-Glucose 6-phosphate. ATP + alpha-D-Glucose <=> ADP + alpha-D-Glucose 6-phosphate (R01786, EC 2.7.1.2). Catalysed by glucokinase: CTC_00230.
* D-Glucose 1-phosphate <=> UDP-glucose. UTP + D-Glucose 1-phosphate <=> Diphosphate + UDP-glucose (R00289, EC 2.7.7.9). Catalysed by UTP--glucose-1-phosphate uridylyltransferase: CTC_02269.
* D-Glucose 1-phosphate <=> alpha-D-Glucose 6-phosphate (R00959, EC 5.4.2.2). Catalysed by phosphoglucomutase: CTC_00779; phosphomannomutase / phosphoglucomutase: CTC_00454.

Modules complete in this genome:
* UDP-Gal biosynthesis, Gal => UDP-Gal (M00554)
